# Carbon metabolism - Mycoplasma sp. SG1
KEGG pathway myp01200
Organism: Mycoplasma sp. SG1 (Prokaryotes > Bacteria > Mycoplasmatota > Mycoplasma)
Derived from the reference map by orthology, which does not show that the pathway is active here.
Only part of this genome's gene assignments is listed here.
Class: Pathway map

Carbon metabolism is the most basic aspect of life. This map presents an overall view of central carbon metabolism, where the number of carbons is shown for each compound denoted by a circle, excluding a cofactor (CoA, CoM, THF, or THMPT) that is replaced by an asterisk. The map contains carbon utilization pathways of glycolysis (map00010), pentose phosphate pathway (map00030), and citrate cycle (map00020), and six known carbon fixation pathways (map00710 and map00720) as well as some pathways of methane metabolism (map00680). The six carbon fixation pathways are: (1) reductive pentose phosphate cycle (Calvin cycle) in plants and cyanobacteria that perform oxygenic photosynthesis, (2) reductive citrate cycle in photosynthetic green sulfur bacteria and some chemolithoautotrophs, (3) 3-hydroxypropionate bi-cycle in photosynthetic green nonsulfur bacteria, two variants of 4-hydroxybutyrate pathways in Crenarchaeota called (4) hydroxypropionate-hydroxybutyrate cycle and (5) dicarboxylate-hydroxybutyrate cycle, and (6) reductive acetyl-CoA pathway in methanogenic bacteria.

## Glycolysis, core module involving three-carbon compounds (module M00002, complete in this genome)
1. Glycerone phosphate <=> D-Glyceraldehyde 3-phosphate. D-Glyceraldehyde 3-phosphate <=> Glycerone phosphate (R01015, EC 5.3.1.1). Catalysed by triosephosphate isomerase (TIM): tpiA (JRW51_01240).
2. D-Glyceraldehyde 3-phosphate <=> 3-Phospho-D-glyceroyl phosphate. D-Glyceraldehyde 3-phosphate + Orthophosphate + NAD+ <=> 3-Phospho-D-glyceroyl phosphate + NADH + H+ (R01061, EC 1.2.1.12). Catalysed by glyceraldehyde 3-phosphate dehydrogenase (phosphorylating): gap (JRW51_01230).
3. 3-Phospho-D-glyceroyl phosphate <=> 3-Phospho-D-glycerate. Reaction R01512.
4. 3-Phospho-D-glycerate <=> 2-Phospho-D-glycerate. 2-Phospho-D-glycerate <=> 3-Phospho-D-glycerate (R01518, EC 5.4.2.12). Catalysed by 2,3-bisphosphoglycerate-independent phosphoglycerate mutase: gpmI (JRW51_01245).
5. 2-Phospho-D-glycerate <=> Phosphoenolpyruvate. 2-Phospho-D-glycerate <=> Phosphoenolpyruvate + H2O (R00658, EC 4.2.1.11). Catalysed by enolase 1/2/3: eno (JRW51_00250).
6. Phosphoenolpyruvate => Pyruvate. ATP + Pyruvate <=> ADP + Phosphoenolpyruvate (R00200, EC 2.7.1.40). Catalysed by pyruvate kinase: pyk (JRW51_02520).

## Further reactions
Acetyl-CoA <=> Pyruvate. 2 Reduced ferredoxin + Acetyl-CoA + CO2 + 2 H+ <=> 2 Oxidized ferredoxin + Pyruvate + CoA (R01196, EC 1.2.7.1). Catalysed by pyruvate-ferredoxin/flavodoxin oxidoreductase: nifJ (JRW51_00630).
D-Fructose 1,6-bisphosphate => D-Fructose 6-phosphate. D-Fructose 1,6-bisphosphate + H2O <=> D-Fructose 6-phosphate + Orthophosphate (R00762, EC 3.1.3.11). Catalysed by fructose-1,6-bisphosphatase II: JRW51_00755.
D-Xylulose 5-phosphate <=> D-Ribulose 5-phosphate. D-Ribulose 5-phosphate <=> D-Xylulose 5-phosphate (R01529, EC 5.1.3.1). Catalysed by ribulose-phosphate 3-epimerase: JRW51_01735.
Acetyl-CoA <=> Pyruvate. Pyruvate + CoA + Oxidized flavodoxin <=> Acetyl-CoA + CO2 + Reduced flavodoxin (R10866, EC 1.2.8.1). Catalysed by pyruvate-ferredoxin/flavodoxin oxidoreductase: nifJ.
alpha-D-Glucose => alpha-D-Glucose 6-phosphate. ATP + alpha-D-Glucose <=> ADP + alpha-D-Glucose 6-phosphate (R01786, EC 2.7.1.2). Catalysed by glucokinase: JRW51_02670.

## Modules complete in this genome
Glycolysis, core module involving three-carbon compounds (M00002)
Pyruvate oxidation, pyruvate => acetyl-CoA (M00307)
